A KEGG organism pathway
Organism: Lacticaseibacillus rhamnosus LOCK900 (Prokaryotes > Bacteria > Bacilli > Lacticaseibacillus)
Genes are placed on KEGG's reference pathway by orthology. The organism may not use every step.

Interactions and regulation (reference wiring, genes placed by orthology):
- Orthophosphate is linked to the complex of LOCK900_0870 [pstB]/LOCK900_0871 [pstB] + LOCK900_0869 [pstA] + LOCK900_0868 [pstC] + LOCK900_0867 [pstS]/LOCK900_1262 [pstS] (relation type not given).
- L-Glutamine is linked to the complex of LOCK900_2848 [glnQ] + LOCK900_2849 [glnH]/LOCK900_2850 [glnH] (relation type not given).
- Taurine is linked to the complex of LOCK900_0156 [tauB] + LOCK900_0158 [tauC] + LOCK900_0157 [tauA] (relation type not given).
- Alkanesulfonate is linked to the complex of LOCK900_2418 [ssuB] + LOCK900_2419 [ssuC] + LOCK900_2415 [ssuA] (relation type not given).
- L-Aspartate/L-Glutamate/L-Glutamine is linked to the complex of LOCK900_1959 [peb1A] + LOCK900_1957 [peb1B]/LOCK900_1958 [peb1B] + LOCK900_1960 [peb1C] (relation type not given).
- Spermidine/Putrescine is linked to the complex of LOCK900_0936 [potA] + LOCK900_0937 [potB] + LOCK900_0938 [potC] + LOCK900_0939 [potD] (relation type not given).
- L-Cystine is linked to the complex of LOCK900_0528 [tcyB] + LOCK900_0527 [tcyA] (relation type not given).
- Bacitracin is linked to the complex of LOCK900_1739 [bceA] + LOCK900_1738 [bceB] (relation type not given).
- L-Arginine/L-Lysine/L-Histidine is linked to the complex of LOCK900_1326 [artQ]/LOCK900_2806 [artQ] + LOCK900_1327 [artR] (relation type not given).
- Maltose/Maltodextrin is linked to LOCK900_0922 [msmX] (relation type not given).
- Betaine/Choline/L-Proline is linked to the complex of LOCK900_2109 [proV] + LOCK900_2108 [proW] + LOCK900_2107 [proX] (relation type not given).
- Betaine/Choline/L-Proline is linked to the complex of LOCK900_0072 [opuA]/LOCK900_2610 [opuA] + LOCK900_0069 [opuBD]/LOCK900_0071 [opuBD] + LOCK900_0070 [opuC]/LOCK900_2611 [opuC] (relation type not given).
- Galactose oligosaccharide/Cyclomaltodextrin/Maltodextrin is linked to LOCK900_0922 [msmX] (relation type not given).
- L-Lysine is linked to the complex of LOCK900_2836 [lysY] + LOCK900_2835 [lysX1] (relation type not given).
- L-Valine/L-Leucine/L-Isoleucine is linked to the complex of LOCK900_0293 [livF] + LOCK900_0292 [livG] + LOCK900_0291 [livM] + LOCK900_0290 [livH] + LOCK900_0289 [livK] (relation type not given).
- Bacitracin is linked to LOCK900_1401 [braD] (relation type not given).
- Melibiose/Raffinose/Isomaltotriose is linked to LOCK900_0922 [msmX] (relation type not given).
- Mannitol/D-Sorbitol is linked to LOCK900_0922 [msmX] (relation type not given).
- D-Methionine is linked to the complex of LOCK900_1163 [metN] + LOCK900_1164 [metI] + LOCK900_0465 [metQ] group (LOCK900_0465 [metQ], LOCK900_1160 [metQ], LOCK900_1162 [metQ], LOCK900_2896 [metQ]) (relation type not given).
- Sucrose/Maltose/alpha,alpha-Trehalose is linked to LOCK900_0922 [msmX] (relation type not given).
- Oligopeptide is linked to the complex of LOCK900_1891 [oppF]/LOCK900_2010 [oppF] + LOCK900_1892 [oppD]/LOCK900_2011 [oppD] + LOCK900_1894 [oppC]/LOCK900_2012 [oppC] + LOCK900_1895 [oppB]/LOCK900_2013 [oppB] + LOCK900_0187 [oppA] group (LOCK900_0187 [oppA], LOCK900_0338 [oppA], LOCK900_1190 [oppA], LOCK900_1896 [oppA], LOCK900_2014 [oppA], LOCK900_2789 [oppA]) (relation type not given).
- Cellobiose is linked to LOCK900_0922 [msmX] (relation type not given).
- alpha-1,5-L-Arabinobiose/alpha-1,5-L-Arabinotriose/alpha-1,5-L-Arabinotetraose is linked to LOCK900_0922 [msmX] (relation type not given).
- Chitobiose is linked to LOCK900_0922 [msmX] (relation type not given).
- Manganese is linked to the complex of LOCK900_2399 [mntA] + LOCK900_2398 [mntB] + LOCK900_2397 [mntC] (relation type not given).
- D-Glucose/D-Mannose is linked to LOCK900_0922 [msmX] (relation type not given).
- AI-2/D-Ribose/D-Xylose is linked to the complex of LOCK900_0356 [rbsA] + LOCK900_0357 [rbsC] + LOCK900_0358 [rbsB] (relation type not given).
- Biotin is linked to LOCK900_2181 [bioY] (relation type not given).
- Biotin is linked to the complex of LOCK900_0346 [ecfT]/LOCK900_0402 [ecfT]/LOCK900_2439 [ecfT] + LOCK900_2441 [ecfA1] + LOCK900_2181 [bioY] + LOCK900_2440 [ecfA2] (relation type not given).
- sn-Glycerol 3-phosphate is linked to the complex of LOCK900_2761 [ugpC] + LOCK900_2759 [ugpE] + LOCK900_2760 [ugpA] + LOCK900_2758 [ugpB] (relation type not given).

Genes:
- LOCK900_0157: Substrate-binding region of ABC-type glycine betaine transport system [K15551]
- LOCK900_0158: Taurine transport system permease protein tauC [K15552]
- LOCK900_0156: ABC transporter ATP-binding protein [K10831; EC 7.6.2.7]
- LOCK900_2415: ABC-type nitrate/sulfonate/bicarbonate transport systems, periplasmic component [K15553]
- LOCK900_2419: Alkanesulfonates transport system permease protein [K15554]
- LOCK900_2418: Alkanesulfonates ABC transporter ATP-binding protein / Sulfonate ABC transporter, ATP-binding subunit 30SB [K15555; EC 7.6.2.14]
- LOCK900_0939: ABC transporter, periplasmic spermidine putrescine-binding protein PotD [K11069]
- LOCK900_0938: Spermidine Putrescine ABC transporter permease component potC [K11070]
- LOCK900_0937: Spermidine Putrescine ABC transporter permease component PotB [K11071]
- LOCK900_0936: Putrescine transport ATP-binding protein PotA [K11072; EC 7.6.2.11]
- LOCK900_2107: Glycine betaine ABC transport system, glycine betaine-binding protein OpuAC [K02002]
- LOCK900_2108: Glycine betaine ABC transport system, permease protein OpuAB [K02001]
- LOCK900_2109: Glycine betaine ABC transport system, ATP-binding protein OpuAA [K02000; EC 7.6.2.9]
- LOCK900_0070: Osmotically activated L-carnitine/choline ABC transporter, substrate-binding protein OpuCC [K05845]
- LOCK900_2611: L-proline glycine betaine binding ABC transporter protein ProX / Osmotic adaptation [K05845]
- LOCK900_0069: Osmotically activated L-carnitine/choline ABC transporter, permease protein OpuCD [K05846]
- LOCK900_0071: Osmotically activated L-carnitine/choline ABC transporter, permease protein OpuCB [K05846]
- LOCK900_0072: Osmotically activated L-carnitine/choline ABC transporter, ATP-binding protein OpuCA [K05847; EC 7.6.2.9]
- LOCK900_2610: L-proline glycine betaine ABC transport system permease protein ProV [K05847; EC 7.6.2.9]
- LOCK900_0922: Maltose/maltodextrin transport ATP-binding protein MalK [K10112; EC 7.5.2.-]
- LOCK900_0358: ribose ABC transporter (ribose-binding protein) [K10439]
- LOCK900_0357: Ribose ABC transport system, permease protein RbsC [K10440]
- LOCK900_0356: Ribose ABC transport system, ATP-binding protein RbsA [K10441; EC 7.5.2.7]
- LOCK900_0354: Ribose ABC transport system, high affinity permease RbsD [K06726; EC 5.4.99.62]
- LOCK900_2758: Glycerol-3-phosphate ABC transporter, periplasmic glycerol-3-phosphate-binding protein [K05813]
- LOCK900_2760: Glycerol-3-phosphate ABC transporter, permease protein UgpA [K05814]
- LOCK900_2759: Glycerol-3-phosphate ABC transporter, permease protein UgpE [K05815]
- LOCK900_2761: Glycerol-3-phosphate ABC transporter, ATP-binding protein UgpC [K05816; EC 7.6.2.10]
- LOCK900_0867: Phosphate ABC transporter, periplasmic phosphate-binding protein PstS [K02040]
- LOCK900_1262: Phosphate ABC transporter, periplasmic phosphate-binding protein PstS [K02040]
- LOCK900_0868: Phosphate transport system permease protein PstC [K02037]
- LOCK900_0869: Phosphate transport system permease protein PstA [K02038]
- LOCK900_0870: Phosphate transport ATP-binding protein PstB [K02036; EC 7.3.2.1]
- LOCK900_0871: Phosphate transport ATP-binding protein PstB [K02036; EC 7.3.2.1]
- LOCK900_2849: Glutamine transport system permease protein GlnP [K10036]
- LOCK900_2850: Glutamine transport system permease protein GlnP [K10036]
- LOCK900_2848: Glutamate transport ATP-binding protein [K10038; EC 7.4.2.1]
- LOCK900_1959: Glutamine ABC transporter, periplasmic glutamine-binding protein [K10039]
- LOCK900_1957: Glutamate transport membrane-spanning protein [K10040]
- LOCK900_1958: Glutamate transport membrane-spanning protein [K10040]
- LOCK900_1960: Glutamate transport ATP-binding protein [K10041; EC 7.4.2.1]
- LOCK900_0527: ABC-type amino acid transport/signal transduction system, periplasmic component/domain protein [K02424]
- LOCK900_0528: Amino acid ABC transporter, permease protein [K10009]
- LOCK900_1326: ABC-type amino acid transport system, permease and periplasmic component [K17077]
- LOCK900_2806: Amino acid ABC transporter, amino acid-binding/permease protein [K17077]
- LOCK900_1327: Cell division transporter, ATP-binding protein FtsE [K23060; EC 7.4.2.1]
- LOCK900_2835: ABC-type amino acid transport system, permease component [K17073]
- LOCK900_2836: ABC-type polar amino acid transport system, ATPase component [K17076]
- LOCK900_0289: Branched-chain amino acid ABC transporter, amino acid-binding protein [K01999]
- LOCK900_0290: High-affinity branched-chain amino acid transport system permease protein LivH [K01997]
- LOCK900_0291: Branched-chain amino acid transport system permease protein LivM [K01998]
- LOCK900_0292: Branched-chain amino acid transport ATP-binding protein LivG [K01995]
- LOCK900_0293: Branched-chain amino acid transport ATP-binding protein LivF [K01996]
- LOCK900_0465: Methionine ABC transporter substrate-binding protein [K02073]
- LOCK900_1160: Methionine ABC transporter substrate-binding protein [K02073]
- LOCK900_1162: Methionine ABC transporter substrate-binding protein [K02073]
- LOCK900_2896: Methionine ABC transporter substrate-binding protein [K02073]
- LOCK900_1164: Methionine ABC transporter permease protein [K02072]
- LOCK900_1163: Methionine ABC transporter ATP-binding protein [K02071]
- LOCK900_0187: Oligopeptide ABC transporter, periplasmic oligopeptide-binding protein OppA [K15580]
- LOCK900_0338: Oligopeptide ABC transporter, periplasmic oligopeptide-binding protein OppA [K15580]
- LOCK900_1190: Oligopeptide ABC transporter, periplasmic oligopeptide-binding protein OppA [K15580]
- LOCK900_1896: Oligopeptide ABC transporter, periplasmic oligopeptide-binding protein OppA [K15580]
- LOCK900_2014: Oligopeptide ABC transporter, periplasmic oligopeptide-binding protein OppA [K15580]
- LOCK900_2789: Oligopeptide ABC transporter, periplasmic oligopeptide-binding protein OppA [K15580]
- LOCK900_1895: Oligopeptide transport system permease protein OppB [K15581]
- LOCK900_2013: Oligopeptide transport system permease protein OppB [K15581]
- LOCK900_1894: Oligopeptide transport system permease protein OppC [K15582]
- LOCK900_2012: Oligopeptide transport system permease protein OppC [K15582]
- LOCK900_1892: Oligopeptide transport ATP-binding protein OppD [K15583]
- LOCK900_2011: Oligopeptide transport ATP-binding protein OppD [K15583]
- LOCK900_1891: Oligopeptide transport ATP-binding protein OppF [K10823]
- LOCK900_2010: Oligopeptide transport ATP-binding protein OppF [K10823]
- LOCK900_2397: Manganese ABC transporter, periplasmic-binding protein SitA [K19975]
- LOCK900_2398: Manganese ABC transporter, inner membrane permease protein SitD [K19976]
- LOCK900_2399: Manganese ABC transporter, ATP-binding protein SitB [K19973; EC 7.2.2.5]
- LOCK900_2181: Substrate-specific component BioY of biotin ECF transporter [K03523]
- LOCK900_0346: Transmembrane component YkoC of energizing module of thiamin-regulated ECF transporter for HydroxyMethylPyrimidine [K16785]
- LOCK900_0402: Transmembrane component MtsC of energizing module of methionine-regulated ECF transporter [K16785]
- LOCK900_2439: Transmembrane component of general energizing module of ECF transporters [K16785]
- LOCK900_2441: ATPase component of general energizing module of ECF transporters [K16786; EC 7.-.-.-]
- LOCK900_2440: ATPase component of general energizing module of ECF transporters [K16787; EC 7.-.-.-]
- LOCK900_0569: ABC-type multidrug transport system, permease component [K11051]
- LOCK900_0570: ABC transporter ATPase component [K11050]
- LOCK900_1738: Hypothetical protein [K11632]
- LOCK900_1739: ABC transporter, ATP-binding protein [K11631]
- LOCK900_1401: ABC transporter ATP-binding protein YvcR [K19083]
- LOCK900_0862: Cell division protein FtsX [K09811]
- LOCK900_0861: Cell division transporter, ATP-binding protein FtsE [K09812]
- LOCK900_2206: Hypothetical protein [K16919]
- LOCK900_2207: ABC transporter, ATP-binding protein [K16921]
- LOCK900_1482: Putative ABC transporter ATP-binding protein [K18889]
- LOCK900_1579: ABC transporter, ATP-binding and permease protein [K18889]
- LOCK900_1483: ABC-type bacteriocin/lantibiotic exporter [K18890]
- LOCK900_1578: ABC transporter, ATP-binding and permease protein [K18890]
- LOCK900_0546: Lipid A export ATP-binding/permease protein MsbA [K18891]
- LOCK900_0547: Lipid A export ATP-binding/permease protein MsbA [K18892]
- LOCK900_1127: ABC-type multidrug transport system, ATPase and permease component [K18887]
- LOCK900_1128: Lipid A export ATP-binding/permease protein MsbA [K18888]
- LOCK900_2356: Bacteriocin ABC-transporter, ATP-binding and permease component [K20344]
- LOCK900_2164: Transport ATP-binding protein CydC [K16012]
- LOCK900_2165: Transport ATP-binding protein CydD [K16013]
- LOCK900_0560: ATPase component of ABC transporters with duplicated ATPase domains [K19350]

This pathway is ABC transporters - Lacticaseibacillus rhamnosus LOCK900.
KEGG pathway lro02010
Class: Environmental Information Processing > Membrane transport
